Taurine and hypotaurine metabolism in Fusobacterium ulcerans
Subsystem of 861.5 (emmamglass/PATHGENN), a genome-scale metabolic model of Fusobacterium ulcerans. It holds 3 reactions and 8 genes.
The model file names no subsystems; reactions are grouped by the subsystem or pathway that their identifiers have in BiGG, VMH, KEGG or MetaCyc, so a group may be only a fragment of its pathway.
The model names genes by KEGG entries, such as ful:C4N20_01465. These are probably homologs, not this organism's own genes.

reaction | equation | compartment | EC | gene rule | PMID
Acetyl-Coa:Phosphate Acetyltransferase | Phosphate + Acetyl-CoA <=> Acetylphosphate + CoA | cytosol | 2.3.1.8 | ful:C4N20_01465 or ful:C4N20_11090 or rtg:NCTC13098_06494 | -
Acetate Kinase (Ec:2.7.2.1) | ATP + Acetate <=> ADP + Acetylphosphate | cytosol | 2.7.2.1, 2.7.2.15 | ful:C4N20_11085 | -
(5-L-Glutamyl)-Peptide:Taurine 5-Glutamyltransferase | (5-L-Glutamyl)-peptide + Taurine <=> 5-Glutamyl-taurine + Peptide | cytosol | 2.3.2.2 | ful:C4N20_09780 or ful:C4N20_10035 or ful:C4N20_10040 or ful:C4N20_00880 | -

Genes: ful:C4N20_01465, ful:C4N20_11090, rtg:NCTC13098_06494, ful:C4N20_09780, ful:C4N20_10035, ful:C4N20_10040, ful:C4N20_00880, ful:C4N20_11085